AGORA2 Enterococcus faecalis ERV41: Arginine and proline metabolism
Organism: Enterococcus faecalis ERV41
23 reactions and 39 genes.

- 5-Deoxyadenosine + H2O => 5-deoxyribose + Adenine in the cytosol. 5-deoxyadenosine nuclosidase, no gene assigned.
- S-Adenosyl-L-methionine + H+ => S-Adenosylmethioninamine + CO2 in the cytosol. Adenosylmethionine Decarboxylase (EC 4.1.1.50), no gene assigned. Rhea 15984; KEGG R00178; MetaNetX MNXR95455.
- agmatinium(2+) + H2O => N-Carbamoylputrescine + Ammonium in the cytosol. Agmantine deiminase (EC 3.5.3.12), encoded by HMPREF1334_RS05460 or WP_002383005.1. MetaNetX MNXR81576.
- L-arginine + H2O => L-citrulline + Ammonium in the cytosol. Arginine deiminase (EC 3.5.3.6), encoded by (HMPREF1334_RS19675 or WP_002356129.1) or (WP_002356129.1 or HMPREF1334_RS19675). MetaNetX MNXR81722.
- ATP + CO2 + Ammonium <=> ADP + Carbamoyl phosphate + 2 H+ in the cytosol. Carbamate kinase (EC 2.7.2.2), encoded by HMPREF1334_RS19685 or WP_002383452.1 or HMPREF1334_RS05455 or WP_002382667.1 or HMPREF1334_RS18270 or WP_002366182.1 or HMPREF1334_RS07130. MetaNetX MNXR81878.
- N(2)-acetyl-L-ornithine + Carbamoyl phosphate => N-Acetyl-L-citrulline + phosphate in the cytosol. N-acetylornithine carbamoyltransferase (EC 2.1.3.9), encoded by WP_010706648.1 or HMPREF1334_RS10110. MetaNetX MNXR8742.
- 2-Oxoglutarate + erythro-4-hydroxy-L-glutamate(1-) => 4-hydroxy-2-oxoglutarate(2-) + L-glutamate in the cytosol. L-Erythro-4-Hydroxyglutamate:2-Oxoglutarate Aminotransferase (EC 2.6.1.1), encoded by HMPREF1334_RS13555 or HMPREF1334_RS04105 or WP_002383335.1 or WP_002359774.1. MetaNetX MNXR33771.
- 4-hydroxy-2-oxoglutarate(2-) <=> glyoxylate + Pyruvate in the cytosol. 2-dehydro-3-deoxy-phosphogluconate aldolase (EC 4.1.2.14), encoded by ((HMPREF1334_RS15810 or HMPREF1334_RS14915 or WP_002383229.1 or HMPREF1334_RS06955) and (HMPREF1334_RS15810 or HMPREF1334_RS06955 or HMPREF1334_RS14915)) or (HMPREF1334_RS06955 or WP_002383229.1 or HMPREF1334_RS14915 or HMPREF1334_RS15810). MetaNetX MNXR1487.
- ATP + L-glutamate => ADP + L-Glutamate 5-phosphate in the cytosol. glutamate 5-kinase (EC 2.7.2.11), encoded by 1134791.3.2990.peg. MetaNetX MNXR32778.
- L-Glutamate 5-phosphate + H+ + NADPH <=> L-Glutamate 5-semialdehyde + NADP+ + phosphate in the cytosol. Glutamate-5-semialdehyde dehydrogenase, reversible (EC 1.2.1.41), encoded by 1134791.3.2989.peg. MetaNetX MNXR2454.
- N(2)-acetyl-L-ornithine + L-glutamate <=> N-acetyl-L-glutamate(2-) + Ornithine in the cytosol. ornithine transacetylase (EC 2.3.1.35), encoded by 1134791.3.2118_17.peg or 1134791.3.2793_17.peg. MetaNetX MNXR32051.
- 4-Aminobutanoate + L-arginine <=> 4-Guanidinobutanoate + Ornithine in the cytosol. L-Arginine:glycine amidinotransferase, encoded by HMPREF1334_RS15200.
- 4-Guanidinobutanoate + H2O <=> 4-Aminobutanoate + Urea in the cytosol. 4-Guanidinobutanoate amidinohydrolase, encoded by HMPREF1334_RS16935 or HMPREF1334_RS07110 or HMPREF1334_RS07155 or HMPREF1334_RS16940.
- 2-Oxoglutarate + Ornithine => L-Glutamate 5-semialdehyde + L-glutamate in the cytosol. ornithine transaminase (EC 2.6.1.13), no gene assigned. MetaNetX MNXR32050.
- gamma-glutamyl-gamma-butyraldehyde + H2O + NADP+ <=> gamma-glutamyl-gamma aminobutyric acid + 2 H+ + NADPH in the cytosol. gamma-glutamyl-gamma aminobutyric acid dehydrogenase (EC 1.2.1.-), encoded by WP_002382160.1 or HMPREF1334_RS12825. MetaNetX MNXR2598.
- gamma-glutamyl-gamma-butyraldehyde + H2O + NAD+ <=> gamma-glutamyl-gamma aminobutyric acid + 2 H+ + NADH in the cytosol. Gamma-glutamyl-gamma aminobutyric acid dehydrogenase, NAD (EC 1.2.1.-), encoded by WP_002382160.1 or HMPREF1334_RS12825. MetaNetX MNXR85589.
- Glutathionylspermidine + H2O => Reduced glutathione + Spermidine in the cytosol. Glutathionylspermidine amidase (EC 3.5.1.78), encoded by WP_002383666.1. MetaNetX MNXR2822.
- Putrescine + Spermidine <=> trimethylenediaminium + Homospermidine in the cytosol. Spermidine:putrescine 4-aminobutyltransferase, encoded by WP_002416015.1.
- 2 Putrescine <=> Homospermidine + Ammonium in the cytosol. Putrescine:putrescine 4-aminobutyltransferase (ammonia-forming), encoded by WP_002416015.1.
- 5-Methylthioadenosine + H2O => 5-Methylthio-D-ribose + Adenine in the cytosol. methylthioadenosine nucleosidase (EC 3.2.2.16), encoded by HMPREF1334_RS16215 and HMPREF1334_RS16215. MetaNetX MNXR3638.
- NADP+ + L-proline <=> 1-Pyrroline-5-carboxylate + 2 H+ + NADPH in the cytosol. L-ProlineNADP+ 5-oxidoreductase (EC 1.5.1.2), encoded by WP_002382757.1 or HMPREF1334_RS04475 or HMPREF1334_RS13780 or WP_002383380.1. MetaNetX MNXR7299.
- NAD+ + L-proline => 1-Pyrroline-5-carboxylate + 2 H+ + NADH in the cytosol. L-ProlineNAD+ 5-Oxidoreductase (EC 1.5.1.2, 1.5.99.8), encoded by WP_002383380.1 or HMPREF1334_RS13780 or WP_002382757.1 or HMPREF1334_RS04475. Rhea 14108; KEGG R01248; MetaNetX MNXR102303.
- 2 H2O + 2 H+ + N2-Succinyl-L-arginine => CO2 + 2 Ammonium + N2-Succinyl-L-ornithine in the cytosol. Succinylarginine dihydrolase (EC 2.6.1.69), encoded by WP_002356129.1 or HMPREF1334_RS19675. MetaNetX MNXR84149.